# Cardiolipin Biosynthesis CL(18:3(9Z,12Z,15Z)/20:4(8Z,11Z,14Z,17Z)/20:4(8Z,11Z,14Z,17Z)/22:0) (SMP0099910, PW100933)

Organism: Drosophila melanogaster
Category: Metabolic

## Description
Cardiolipin (CL) is an important component of the inner mitochondrial membrane where it constitutes about 20% of the total lipid composition. It is essential for the optimal function of numerous enzymes that are involved in mitochondrial energy metabolism (Wikipedia). Cardiolipin biosynthesis occurs mainly in the mitochondria, but there also exists an alternative synthesis route for CDP-diacylglycerol that takes place in the endoplasmic reticulum. This second route may supplement this pathway. All membrane-localized enzymes are coloured dark green in the image. First, dihydroxyacetone phosphate (or glycerone phosphate) from glycolysis is used by the cytosolic enzyme glycerol-3-phosphate dehydrogenase [NAD(+)] to synthesize sn-glycerol 3-phosphate. Second, the mitochondrial outer membrane enzyme glycerol-3-phosphate acyltransferase esterifies an acyl-group to the sn-1 position of sn-glycerol 3-phosphate to form 1-acyl-sn-glycerol 3-phosphate (lysophosphatidic acid or LPA). Third, the enzyme 1-acyl-sn-glycerol-3-phosphate acyltransferase converts LPA into phosphatidic acid (PA or 1,2-diacyl-sn-glycerol 3-phosphate) by esterifying an acyl-group to the sn-2 position of the glycerol backbone. PA is then transferred to the inner mitochondrial membrane to continue cardiolipin synthesis. Fourth, magnesium-dependent phosphatidate cytidylyltransferase catalyzes the conversion of PA into CDP-diacylglycerol. Fifth, CDP-diacylglycerol--glycerol-3-phosphate 3-phosphatidyltransferase synthesizes phosphatidylglycerophosphate (PGP). Sixth, phosphatidylglycerophosphatase and protein-tyrosine phosphatase dephosphorylates PGP to form phosphatidylglycerol (PG). Last, cardiolipin synthase catalyzes the synthesis of cardiolipin by transferring a phosphatidyl group from a second CDP-diacylglycerol to PG. It requires a divalent metal cation cofactor.

## Proteins
Phosphatidate cytidylyltransferase (CdsA-RA, B6IDT4); BcDNA.GH07066 (mino, Q9Y137); 1-acyl-sn-glycerol-3-phosphate acyltransferase (Agpat1, Q9VYJ4); Glycerol-3-phosphate dehydrogenase [NAD(+)], cytoplasmic (Gpdh, Q9VML0); CDP-diacylglycerol--glycerol-3-phosphate 3-phosphatidyltransferase (PL D, Q9VE36); Phosphatidylglycerophosphatase and protein-tyrosine phosphatase 1 (PTPMT1, Q9VCI6); Probable cardiolipin synthase (CMP-forming) (CLS, Q9VBN4)

## Metabolites
CDP-DG(18:3(9Z,12Z,15Z)/20:4(8Z,11Z,14Z,17Z)); CDP-DG(20:4(8Z,11Z,14Z,17Z)/22:0); CL(18:3(9Z,12Z,15Z)/20:4(8Z,11Z,14Z,17Z)/20:4(8Z,11Z,14Z,17Z)/22:0); Coenzyme A; Cytidine monophosphate; Cytidine triphosphate; Dihydroxyacetone phosphate; Eicosatetraenoyl-CoA; Glycerol 3-phosphate; Hydrogen Ion; LPA(18:3(9Z,12Z,15Z)/0:0); NAD; NADH; PA(18:3(9Z,12Z,15Z)/20:4(8Z,11Z,14Z,17Z)); PG(18:3(9Z,12Z,15Z)/20:4(8Z,11Z,14Z,17Z)); PGP(18:3(9Z,12Z,15Z)/20:4(8Z,11Z,14Z,17Z)); Phosphate; Pyrophosphate; Water; alpha-Linolenoyl-CoA

## Steps
1. NADH + Dihydroxyacetone phosphate + Hydrogen Ion => NAD + Glycerol 3-phosphate; catalysed by Glycerol-3-phosphate dehydrogenase [NAD(+)], cytoplasmic (Gpdh)
2. alpha-Linolenoyl-CoA + Glycerol 3-phosphate => Coenzyme A + LPA(18:3(9Z,12Z,15Z)/0:0); catalysed by BcDNA.GH07066 (mino)
3. LPA(18:3(9Z,12Z,15Z)/0:0) + Eicosatetraenoyl-CoA => Coenzyme A + PA(18:3(9Z,12Z,15Z)/20:4(8Z,11Z,14Z,17Z)); catalysed by 1-acyl-sn-glycerol-3-phosphate acyltransferase (Agpat1)
4. Transport: PA(18:3(9Z,12Z,15Z)/20:4(8Z,11Z,14Z,17Z)) [Mitochondrial Outer Membrane] => PA(18:3(9Z,12Z,15Z)/20:4(8Z,11Z,14Z,17Z)) [Mitochondrial Inner Membrane]
5. Cytidine triphosphate + PA(18:3(9Z,12Z,15Z)/20:4(8Z,11Z,14Z,17Z)) => CDP-DG(18:3(9Z,12Z,15Z)/20:4(8Z,11Z,14Z,17Z)) + Pyrophosphate; catalysed by Phosphatidate cytidylyltransferase (CdsA-RA); EC 2.7.7.41
6. CDP-DG(18:3(9Z,12Z,15Z)/20:4(8Z,11Z,14Z,17Z)) + Glycerol 3-phosphate => Cytidine monophosphate + PGP(18:3(9Z,12Z,15Z)/20:4(8Z,11Z,14Z,17Z)); catalysed by CDP-diacylglycerol--glycerol-3-phosphate 3-phosphatidyltransferase (PL D); EC 2.7.8.5
7. Water + PGP(18:3(9Z,12Z,15Z)/20:4(8Z,11Z,14Z,17Z)) => Phosphate + PG(18:3(9Z,12Z,15Z)/20:4(8Z,11Z,14Z,17Z)); catalysed by Phosphatidylglycerophosphatase and protein-tyrosine phosphatase 1 (PTPMT1)
8. CDP-DG(20:4(8Z,11Z,14Z,17Z)/22:0) + PG(18:3(9Z,12Z,15Z)/20:4(8Z,11Z,14Z,17Z)) => Cytidine monophosphate + CL(18:3(9Z,12Z,15Z)/20:4(8Z,11Z,14Z,17Z)/20:4(8Z,11Z,14Z,17Z)/22:0); catalysed by Probable cardiolipin synthase (CMP-forming) (CLS)

## Linked pathways
Glycolysis via Dihydroxyacetone phosphate